Glycerophospholipid metabolism in Odoribacter laneus YIT 12061
Subsystem of EMBL GEMs Odoribacter laneus YIT 12061, a genome-scale metabolic model of Odoribacter laneus YIT 12061. It holds 88 reactions and 7 genes.
The model file names no subsystems; reactions are grouped by the subsystem or pathway that their identifiers have in BiGG, VMH, KEGG or MetaCyc, so a group may be only a fragment of its pathway.

1. 2-acyl-glycerophospho-ethanolamine acyltransferase (n-C14:0) (2AGPEAT140)
   2-Acyl-sn-glycero-3-phosphoethanolamine (n-C14:0) + ATP + Tetradecanoate (n-C14:0) -> AMP + Phosphatidylethanolamine (ditetradecanoyl, n-C14:0) + Diphosphate  (cytosol)
   Genes: HMPREF9449_RS01670

2. 2-acyl-glycerophospho-ethanolamine acyltransferase (n-C16:0) (2AGPEAT160), EC 2.3.1.40
   2-Acyl-sn-glycero-3-phosphoethanolamine (n-C16:0) + ATP + Hexadecanoate (n-C16:0) -> AMP + Phosphatidylethanolamine (dihexadecanoyl, n-C16:0) + Diphosphate  (cytosol)
   Genes: HMPREF9449_RS01670

3. 2-acyl-glycerophospho-ethanolamine acyltransferase (n-C16:1) (2AGPEAT161)
   2-Acyl-sn-glycero-3-phosphoethanolamine (n-C16:1) + ATP + Hexadecenoate (n-C16:1) -> AMP + Phosphatidylethanolamine (dihexadec-9enoyl, n-C16:1) + Diphosphate  (cytosol)
   Genes: HMPREF9449_RS01670

4. 2-acyl-glycerophospho-ethanolamine acyltransferase (n-C18:0) (2AGPEAT180), EC 2.3.1.40
   2-Acyl-sn-glycero-3-phosphoethanolamine (n-C18:0) + ATP + Octadecanoate (n-C18:0) -> AMP + Phosphatidylethanolamine (dioctadecanoyl, n-C18:0) + Diphosphate  (cytosol)
   Genes: HMPREF9449_RS01670

5. 2-acyl-glycerophospho-ethanolamine acyltransferase (n-C18:1) (2AGPEAT181)
   2-Acyl-sn-glycero-3-phosphoethanolamine (n-C18:1) + ATP + Octadecenoate (n-C18:1) -> AMP + Phosphatidylethanolamine (dioctadec-11-enoyl, n-C18:1) + Diphosphate  (cytosol)
   Genes: HMPREF9449_RS01670

6. 2-acyl-glycerophospho-glycerol acyltransferase (n-C14:0) (2AGPGAT140)
   2-Acyl-sn-glycero-3-phosphoglycerol (n-C14:0) + ATP + Tetradecanoate (n-C14:0) -> AMP + Phosphatidylglycerol (ditetradecanoyl, n-C14:0) + Diphosphate  (cytosol)
   Genes: HMPREF9449_RS01670

7. 2-acyl-glycerophospho-glycerol acyltransferase (n-C16:0) (2AGPGAT160)
   2-Acyl-sn-glycero-3-phosphoglycerol (n-C16:0) + ATP + Hexadecanoate (n-C16:0) -> AMP + Phosphatidylglycerol (dihexadecanoyl, n-C16:0) + Diphosphate  (cytosol)
   Genes: HMPREF9449_RS01670

8. 2-acyl-glycerophospho-glycerol acyltransferase (n-C16:1) (2AGPGAT161)
   2-Acyl-sn-glycero-3-phosphoglycerol (n-C16:1) + ATP + Hexadecenoate (n-C16:1) -> AMP + Phosphatidylglycerol (dihexadec-9-enoyl, n-C16:1) + Diphosphate  (cytosol)
   Genes: HMPREF9449_RS01670

9. 2-acyl-glycerophospho-glycerol acyltransferase (n-C18:0) (2AGPGAT180)
   2-Acyl-sn-glycero-3-phosphoglycerol (n-C18:0) + ATP + Octadecanoate (n-C18:0) -> AMP + Phosphatidylglycerol (dioctadecanoyl, n-C18:0) + Diphosphate  (cytosol)
   Genes: HMPREF9449_RS01670

10. 2-acyl-glycerophospho-glycerol acyltransferase (n-C18:1) (2AGPGAT181)
   2-Acyl-sn-glycero-3-phosphoglycerol (n-C18:1) + ATP + Octadecenoate (n-C18:1) -> AMP + Phosphatidylglycerol (dioctadec-11-enoyl, n-C18:1) + Diphosphate  (cytosol)
   Genes: HMPREF9449_RS01670

11. Diacylglycerol kinase (n-C12:0) (DAGK120)
   1,2-Diacyl-sn-glycerol (didodecanoyl, n-C12:0) + ATP -> ADP + H+ + 1,2-didodecanoyl-sn-glycerol 3-phosphate  (cytosol)

12. CDP-diacylglycerol synthetase (n-C12:0) (DASYN120), EC 2.7.7.41
   CTP + H+ + 1,2-didodecanoyl-sn-glycerol 3-phosphate -> CDP-1,2-didodecanoylglycerol + Diphosphate  (cytosol)
   Genes: HMPREF9449_RS04060

13. Phosphatidylglycerol synthase (n-C12:0) (PGSA120), EC 2.7.8.5
   CDP-1,2-didodecanoylglycerol + Glycerol 3-phosphate -> CMP + H+ + Phosphatidylglycerophosphate (didodecanoyl, n-C12:0)  (cytosol)

14. Lysophospholipase L2 (2-acylglycerophosphotidate, n-C12:0) (LPLIPAL2A120), EC 3.1.1.5
   2-dodecanoyl-sn-glycerol 3-phosphate + H2O -> Dodecanoate (n-C12:0) + Glycerol 3-phosphate + 2 H+  (cytosol)

15. 2-acyl-glycerophospho-ethanolamine acyltransferase (n-C12:0) (2AGPEAT120)
   2-Acyl-sn-glycero-3-phosphoethanolamine (n-C12:0) + ATP + Dodecanoate (n-C12:0) -> AMP + Phosphatidylethanolamine (didodecanoyl, n-C12:0) + Diphosphate  (cytosol)
   Genes: HMPREF9449_RS01670

16. 2-acyl-glycerophospho-glycerol acyltransferase (n-C12:0) (2AGPGAT120)
   2-Acyl-sn-glycero-3-phosphoglycerol (n-C12:0) + ATP + Dodecanoate (n-C12:0) -> AMP + Phosphatidylglycerol (didodecanoyl, n-C12:0) + Diphosphate  (cytosol)
   Genes: HMPREF9449_RS01670

17. Glycerol-3-phosphate acyltransferase (C12:0) (G3PAT120), EC 2.3.1.15
   Dodecanoyl-ACP (n-C12:0ACP) + Glycerol 3-phosphate -> 1-dodecanoyl-sn-glycerol 3-phosphate + Acyl carrier protein  (cytosol)

18. 1-tetradecanoyl-sn-glycerol 3-phosphate O-acyltransferase (n-C12:0) (AGPAT120), EC 2.3.1.51
   1-dodecanoyl-sn-glycerol 3-phosphate + Dodecanoyl-ACP (n-C12:0ACP) -> Acyl carrier protein + 1,2-didodecanoyl-sn-glycerol 3-phosphate  (cytosol)

19. Glycerol-3-phosphate acyltransferase (C14:0) (G3PAT140), EC 2.3.1.15
   Glycerol 3-phosphate + Myristoyl-ACP (n-C14:0ACP) -> 1-tetradecanoyl-sn-glycerol 3-phosphate + Acyl carrier protein  (cytosol)

20. 1-tetradecanoyl-sn-glycerol 3-phosphate O-acyltransferase (n-C14:0) (AGPAT140), EC 2.3.1.51
   1-tetradecanoyl-sn-glycerol 3-phosphate + Myristoyl-ACP (n-C14:0ACP) -> Acyl carrier protein + 1,2-ditetradecanoyl-sn-glycerol 3-phosphate  (cytosol)

21. CDP-diacylglycerol synthetase (n-C14:0) (DASYN140), EC 2.7.7.41
   CTP + H+ + 1,2-ditetradecanoyl-sn-glycerol 3-phosphate -> CDP-1,2-ditetradecanoylglycerol + Diphosphate  (cytosol)
   Genes: HMPREF9449_RS04060

22. CDP-Diacylglycerol pyrophostatase (n-C14:0) (CDAPPA140), EC 3.6.1.26
   CDP-1,2-ditetradecanoylglycerol + H2O -> CMP + 2 H+ + 1,2-ditetradecanoyl-sn-glycerol 3-phosphate  (cytosol)

23. Glycerol-3-phosphate acyltransferase (C14:1) (G3PAT141), EC 2.3.1.15
   Glycerol 3-phosphate + Cis-tetradec-7-enoyl-[acyl-carrier protein] (n-C14:1) -> 1-tetradec-7-enoyl-sn-glycerol 3-phosphate + Acyl carrier protein  (cytosol)

24. 1-tetradec-7-enoyl-sn-glycerol 3-phosphate O-acyltransferase (n-C14:1) (AGPAT141), EC 2.3.1.51
   1-tetradec-7-enoyl-sn-glycerol 3-phosphate + Cis-tetradec-7-enoyl-[acyl-carrier protein] (n-C14:1) -> Acyl carrier protein + 1,2-ditetradec-7-enoyl-sn-glycerol 3-phosphate  (cytosol)

25. CDP-diacylglycerol synthetase (n-C14:1) (DASYN141), EC 2.7.7.41
   CTP + H+ + 1,2-ditetradec-7-enoyl-sn-glycerol 3-phosphate -> CDP-1,2-ditetradec-7-enoylglycerol + Diphosphate  (cytosol)

26. Phosphatidylserine syntase (n-C14:1) (PSSA141)
   CDP-1,2-ditetradec-7-enoylglycerol + L-Serine -> CMP + H+ + Phosphatidylserine (ditetradec-7-enoyl, n-C14:1)  (cytosol)

27. Phosphatidylserine decarboxylase (n-C14:1) (PSD141)
   H+ + Phosphatidylserine (ditetradec-7-enoyl, n-C14:1) -> CO2 + Phosphatidylethanolamine (ditetradec-7-enoyl, n-C14:1)  (cytosol)
   Genes: HMPREF9449_RS05905

28. Phosphatidate phosphatase (n-C14:1) (PAPA141)
   H2O + 1,2-ditetradec-7-enoyl-sn-glycerol 3-phosphate -> 1,2-Diacyl-sn-glycerol (ditetradec-7-enoyl, n-C14:1) + Phosphate  (cytosol)

29. Diacylglycerol kinase (n-C14:1) (DAGK141)
   1,2-Diacyl-sn-glycerol (ditetradec-7-enoyl, n-C14:1) + ATP -> ADP + H+ + 1,2-ditetradec-7-enoyl-sn-glycerol 3-phosphate  (cytosol)

30. Glycerol-3-phosphate acyltransferase (C16:0) (G3PAT160), EC 2.3.1.15
   Glycerol 3-phosphate + Palmitoyl-ACP (n-C16:0ACP) -> 1-hexadecanoyl-sn-glycerol 3-phosphate + Acyl carrier protein  (cytosol)

31. 1-hexadecanoyl-sn-glycerol 3-phosphate O-acyltransferase (n-C16:0) (AGPAT160), EC 2.3.1.51
   1-hexadecanoyl-sn-glycerol 3-phosphate + Palmitoyl-ACP (n-C16:0ACP) -> Acyl carrier protein + 1,2-dihexadecanoyl-sn-glycerol 3-phosphate  (cytosol)
   Genes: HMPREF9449_RS14355

32. CDP-diacylglycerol synthetase (n-C16:0) (DASYN160), EC 2.7.7.41
   CTP + H+ + 1,2-dihexadecanoyl-sn-glycerol 3-phosphate -> CDP-1,2-dihexadecanoylglycerol + Diphosphate  (cytosol)
   Genes: HMPREF9449_RS04060

33. CDP-Diacylglycerol pyrophostatase (n-C16:0) (CDAPPA160), EC 3.6.1.26
   CDP-1,2-dihexadecanoylglycerol + H2O -> CMP + 2 H+ + 1,2-dihexadecanoyl-sn-glycerol 3-phosphate  (cytosol)

34. Glycerol-3-phosphate acyltransferase (C16:1) (G3PAT161), EC 2.3.1.15
   Glycerol 3-phosphate + Cis-hexadec-9-enoyl-[acyl-carrier protein] (n-C16:1) -> 1-hexadec-9-enoyl-sn-glycerol 3-phosphate + Acyl carrier protein  (cytosol)

35. 1-hexadec-7-enoyl-sn-glycerol 3-phosphate O-acyltransferase (n-C16:1) (AGPAT161), EC 2.3.1.51
   1-hexadec-9-enoyl-sn-glycerol 3-phosphate + Cis-hexadec-9-enoyl-[acyl-carrier protein] (n-C16:1) -> Acyl carrier protein + 1,2-dihexadec-9-enoyl-sn-glycerol 3-phosphate  (cytosol)

36. CDP-diacylglycerol synthetase (n-C16:1) (DASYN161), EC 2.7.7.41
   CTP + H+ + 1,2-dihexadec-9-enoyl-sn-glycerol 3-phosphate -> CDP-1,2-dihexadec-9-enoylglycerol + Diphosphate  (cytosol)
   Genes: HMPREF9449_RS04060

37. Phosphatidylglycerol synthase (n-C16:1) (PGSA161), EC 2.7.8.5
   CDP-1,2-dihexadec-9-enoylglycerol + Glycerol 3-phosphate -> CMP + H+ + Phosphatidylglycerophosphate (dihexadec-9-enoyl, n-C16:1)  (cytosol)

38. Glycerol-3-phosphate acyltransferase (C18:0) (G3PAT180), EC 2.3.1.15
   Glycerol 3-phosphate + Octadecanoyl-ACP (n-C18:0ACP) -> 1-octadecanoyl-sn-glycerol 3-phosphate + Acyl carrier protein  (cytosol)

39. 1-octadecanoyl-sn-glycerol 3-phosphate O-acyltransferase (n-C18:0) (AGPAT180), EC 2.3.1.51
   1-octadecanoyl-sn-glycerol 3-phosphate + Octadecanoyl-ACP (n-C18:0ACP) -> Acyl carrier protein + 1,2-dioctadecanoyl-sn-glycerol 3-phosphate  (cytosol)

40. CDP-diacylglycerol synthetase (n-C18:0) (DASYN180), EC 2.7.7.41
   CTP + H+ + 1,2-dioctadecanoyl-sn-glycerol 3-phosphate -> CDP-1,2-dioctadecanoylglycerol + Diphosphate  (cytosol)
   Genes: HMPREF9449_RS04060

41. CDP-Diacylglycerol pyrophostatase (n-C18:0) (CDAPPA180), EC 3.6.1.26
   CDP-1,2-dioctadecanoylglycerol + H2O -> CMP + 2 H+ + 1,2-dioctadecanoyl-sn-glycerol 3-phosphate  (cytosol)

42. Glycerol-3-phosphate acyltransferase (C18:1) (G3PAT181), EC 2.3.1.15
   Glycerol 3-phosphate + Cis-octadec-11-enoyl-[acyl-carrier protein] (n-C18:1) -> 1-octadec-11-enoyl-sn-glycerol 3-phosphate + Acyl carrier protein  (cytosol)

43. 1-octadec-7-enoyl-sn-glycerol 3-phosphate O-acyltransferase (n-C18:1) (AGPAT181), EC 2.3.1.51
   1-octadec-11-enoyl-sn-glycerol 3-phosphate + Cis-octadec-11-enoyl-[acyl-carrier protein] (n-C18:1) -> Acyl carrier protein + 1,2-dioctadec-11-enoyl-sn-glycerol 3-phosphate  (cytosol)

44. CDP-diacylglycerol synthetase (n-C18:1) (DASYN181), EC 2.7.7.41
   CTP + H+ + 1,2-dioctadec-11-enoyl-sn-glycerol 3-phosphate -> CDP-1,2-dioctadec-11-enoylglycerol + Diphosphate  (cytosol)
   Genes: HMPREF9449_RS04060

45. Phosphatidylglycerol synthase (n-C18:1) (PGSA181), EC 2.7.8.5
   CDP-1,2-dioctadec-11-enoylglycerol + Glycerol 3-phosphate -> CMP + H+ + Phosphatidylglycerophosphate (dioctadec-11-enoyl, n-C18:1)  (cytosol)

46. Glycerol-3-phosphate dehydrogenase (NAD) (G3PD1), EC 1.1.1.94
   Glycerol 3-phosphate + Nicotinamide adenine dinucleotide <-> Dihydroxyacetone phosphate + H+ + Nicotinamide adenine dinucleotide - reduced  (cytosol)
   Genes: HMPREF9449_RS07185

47. Lysophospholipase L2 (2-acylglycerophosphoethanolamine, n-C14:1) (LPLIPAL2E141)
   2-Acyl-sn-glycero-3-phosphoethanolamine (n-C14:1) + H2O -> Sn-Glycero-3-phosphoethanolamine + H+ + Tetradecenoate (n-C14:1)  (cytosol)

48. Glycerophosphodiester phosphodiesterase (Glycerophosphoethanolamine) (GPDDA2), EC 3.1.4.46
   Sn-Glycero-3-phosphoethanolamine + H2O -> Ethanolamine + Glycerol 3-phosphate + H+  (cytosol)
   Genes: HMPREF9449_RS12410

49. 2-acyl-glycerophospho-ethanolamine acyltransferase (n-C14:1) (2AGPEAT141)
   2-Acyl-sn-glycero-3-phosphoethanolamine (n-C14:1) + ATP + Tetradecenoate (n-C14:1) -> AMP + Phosphatidylethanolamine (ditetradec-7-enoyl, n-C14:1) + Diphosphate  (cytosol)
   Genes: HMPREF9449_RS01670

50. 2-acyl-glycerophospho-glycerol acyltransferase (n-C14:1) (2AGPGAT141)
   2-Acyl-sn-glycero-3-phosphoglycerol (n-C14:1) + ATP + Tetradecenoate (n-C14:1) -> AMP + Phosphatidylglycerol (ditetradec-7-enoyl, n-C14:1) + Diphosphate  (cytosol)
   Genes: HMPREF9449_RS01670

51. Phosphatidylglycerol phosphate phosphatase (periplasm, n-C14:0) (PGPP120pp), EC 3.1.3.27
   H2O + Phosphatidylglycerophosphate (didodecanoyl, n-C12:0) -> Phosphatidylglycerol (didodecanoyl, n-C12:0) + Phosphate  (periplasm)

52. Cardiolipin synthase (periplasmic, n-C12:0) (CLPNS120pp)
   2 Phosphatidylglycerol (didodecanoyl, n-C12:0) <-> Cardiolipin (tetradodecanoyl, n-C12:0) + Glycerol  (periplasm)

53. Cardiolipin hydrolase (periplasm, n-C12:0) (CLPNH120pp)
   Cardiolipin (tetradodecanoyl, n-C12:0) + H2O -> H+ + 1,2-didodecanoyl-sn-glycerol 3-phosphate + Phosphatidylglycerol (didodecanoyl, n-C12:0)  (periplasm)

54. Phosphatidate phosphatase (periplasmic, n-C12:0) (PAPA120pp)
   H2O + 1,2-didodecanoyl-sn-glycerol 3-phosphate -> 1,2-Diacyl-sn-glycerol (didodecanoyl, n-C12:0) + Phosphate  (periplasm)

55. Phospholipase A1 (phosphatidate, n-C12:0) (periplasm) (PLIPA1A120pp), EC 3.1.1.32
   H2O + 1,2-didodecanoyl-sn-glycerol 3-phosphate -> 2-dodecanoyl-sn-glycerol 3-phosphate + Dodecanoate (n-C12:0)  (periplasm)
   Genes: HMPREF9449_RS01530

56. Phospholipase A1 (phosphatidylglycerol, n-C12:0) (periplasm) (PLIPA1G120pp)
   H2O + Phosphatidylglycerol (didodecanoyl, n-C12:0) -> 2-Acyl-sn-glycero-3-phosphoglycerol (n-C12:0) + Dodecanoate (n-C12:0) + H+  (periplasm)
   Genes: HMPREF9449_RS01530

57. Phosphatidylglycerol phosphate phosphatase (periplasm, n-C16:1) (PGPP161pp), EC 3.1.3.27
   H2O + Phosphatidylglycerophosphate (dihexadec-9-enoyl, n-C16:1) -> Phosphatidylglycerol (dihexadec-9-enoyl, n-C16:1) + Phosphate  (periplasm)

58. Phospholipase A1 (phosphatidylglycerol, n-C16:1) (periplasm) (PLIPA1G161pp)
   H2O + Phosphatidylglycerol (dihexadec-9-enoyl, n-C16:1) -> 2-Acyl-sn-glycero-3-phosphoglycerol (n-C16:1) + H+ + Hexadecenoate (n-C16:1)  (periplasm)
   Genes: HMPREF9449_RS01530

59. Phospholipase A2 (phosphatidylglycerol, n-C16:1) (periplasm) (PLIPA2G161pp)
   H2O + Phosphatidylglycerol (dihexadec-9-enoyl, n-C16:1) -> 1-Acyl-sn-glycero-3-phosphoglycerol (n-C16:1) + H+ + Hexadecenoate (n-C16:1)  (periplasm)
   Genes: HMPREF9449_RS01530

60. Lysophospholipase L1 (2-acylglycerophosphoglycerol, n-C16:1) (periplasm) (LPLIPAL1G161pp)
   1-Acyl-sn-glycero-3-phosphoglycerol (n-C16:1) + H2O -> Glycerophosphoglycerol + H+ + Hexadecenoate (n-C16:1)  (periplasm)

61. Glycerophosphodiester phosphodiesterase (Glycerophosphoglycerol) (GPDDA4pp), EC 3.1.4.46
   Glycerophosphoglycerol + H2O -> Glycerol + Glycerol 3-phosphate + H+  (periplasm)

62. Phosphatidylglycerol phosphate phosphatase (periplasm, n-C18:1) (PGPP181pp), EC 3.1.3.27
   H2O + Phosphatidylglycerophosphate (dioctadec-11-enoyl, n-C18:1) -> Phosphatidylglycerol (dioctadec-11-enoyl, n-C18:1) + Phosphate  (periplasm)

63. Phospholipase A1 (phosphatidylglycerol, n-C18:1) (periplasm) (PLIPA1G181pp)
   H2O + Phosphatidylglycerol (dioctadec-11-enoyl, n-C18:1) -> 2-Acyl-sn-glycero-3-phosphoglycerol (n-C18:1) + H+ + Octadecenoate (n-C18:1)  (periplasm)
   Genes: HMPREF9449_RS01530

64. Phospholipase A2 (phosphatidylglycerol, n-C18:1) (periplasm) (PLIPA2G181pp)
   H2O + Phosphatidylglycerol (dioctadec-11-enoyl, n-C18:1) -> 1-Acyl-sn-glycero-3-phosphoglycerol (n-C18:1) + H+ + Octadecenoate (n-C18:1)  (periplasm)
   Genes: HMPREF9449_RS01530

65. Lysophospholipase L1 (2-acylglycerophosphoglycerol, n-C18:1) (periplasm) (LPLIPAL1G181pp)
   1-Acyl-sn-glycero-3-phosphoglycerol (n-C18:1) + H2O -> Glycerophosphoglycerol + H+ + Octadecenoate (n-C18:1)  (periplasm)

66. Phospholipase A1 (phosphatidylethanolamine, n-C12:0) (periplasm) (PLIPA1E120pp)
   H2O + Phosphatidylethanolamine (didodecanoyl, n-C12:0) -> 2-Acyl-sn-glycero-3-phosphoethanolamine (n-C12:0) + Dodecanoate (n-C12:0) + H+  (periplasm)
   Genes: HMPREF9449_RS01530

67. Phospholipase A1 (phosphatidylethanolamine, n-C14:0) (periplasm) (PLIPA1E140pp)
   H2O + Phosphatidylethanolamine (ditetradecanoyl, n-C14:0) -> 2-Acyl-sn-glycero-3-phosphoethanolamine (n-C14:0) + H+ + Tetradecanoate (n-C14:0)  (periplasm)
   Genes: HMPREF9449_RS01530

68. Phospholipase A1 (phosphatidylethanolamine, n-C14:1) (periplasm) (PLIPA1E141pp)
   H2O + Phosphatidylethanolamine (ditetradec-7-enoyl, n-C14:1) -> 2-Acyl-sn-glycero-3-phosphoethanolamine (n-C14:1) + H+ + Tetradecenoate (n-C14:1)  (periplasm)
   Genes: HMPREF9449_RS01530

69. Phospholipase A1 (phosphatidylethanolamine, n-C16:0) (periplasm) (PLIPA1E160pp), EC 3.1.1.32
   H2O + Phosphatidylethanolamine (dihexadecanoyl, n-C16:0) -> 2-Acyl-sn-glycero-3-phosphoethanolamine (n-C16:0) + H+ + Hexadecanoate (n-C16:0)  (periplasm)
   Genes: HMPREF9449_RS01530

70. Phospholipase A1 (phosphatidylethanolamine, n-C16:1) (periplasm) (PLIPA1E161pp)
   H2O + Phosphatidylethanolamine (dihexadec-9enoyl, n-C16:1) -> 2-Acyl-sn-glycero-3-phosphoethanolamine (n-C16:1) + H+ + Hexadecenoate (n-C16:1)  (periplasm)
   Genes: HMPREF9449_RS01530

71. Phospholipase A1 (phosphatidylethanolamine, n-C18:0) (periplasm) (PLIPA1E180pp), EC 3.1.1.32
   H2O + Phosphatidylethanolamine (dioctadecanoyl, n-C18:0) -> 2-Acyl-sn-glycero-3-phosphoethanolamine (n-C18:0) + H+ + Octadecanoate (n-C18:0)  (periplasm)
   Genes: HMPREF9449_RS01530

72. Phospholipase A1 (phosphatidylethanolamine, n-C18:1) (periplasm) (PLIPA1E181pp)
   H2O + Phosphatidylethanolamine (dioctadec-11-enoyl, n-C18:1) -> 2-Acyl-sn-glycero-3-phosphoethanolamine (n-C18:1) + H+ + Octadecenoate (n-C18:1)  (periplasm)
   Genes: HMPREF9449_RS01530

73. Phospholipase A1 (phosphatidylglycerol, n-C14:0) (periplasm) (PLIPA1G140pp)
   H2O + Phosphatidylglycerol (ditetradecanoyl, n-C14:0) -> 2-Acyl-sn-glycero-3-phosphoglycerol (n-C14:0) + H+ + Tetradecanoate (n-C14:0)  (periplasm)
   Genes: HMPREF9449_RS01530

74. Phospholipase A1 (phosphatidylglycerol, n-C14:1) (periplasm) (PLIPA1G141pp)
   H2O + Phosphatidylglycerol (ditetradec-7-enoyl, n-C14:1) -> 2-Acyl-sn-glycero-3-phosphoglycerol (n-C14:1) + H+ + Tetradecenoate (n-C14:1)  (periplasm)
   Genes: HMPREF9449_RS01530

75. Phospholipase A1 (phosphatidylglycerol, n-C16:0) (periplasm) (PLIPA1G160pp)
   H2O + Phosphatidylglycerol (dihexadecanoyl, n-C16:0) -> 2-Acyl-sn-glycero-3-phosphoglycerol (n-C16:0) + H+ + Hexadecanoate (n-C16:0)  (periplasm)
   Genes: HMPREF9449_RS01530

76. Phospholipase A1 (phosphatidylglycerol, n-C18:0) (periplasm) (PLIPA1G180pp)
   H2O + Phosphatidylglycerol (dioctadecanoyl, n-C18:0) -> 2-Acyl-sn-glycero-3-phosphoglycerol (n-C18:0) + H+ + Octadecanoate (n-C18:0)  (periplasm)
   Genes: HMPREF9449_RS01530

77. Phospholipase A2 (phosphatidate, n-C14:0) (periplasm) (PLIPA2A140pp), EC 3.1.1.4
   H2O + 1,2-ditetradecanoyl-sn-glycerol 3-phosphate -> 1-tetradecanoyl-sn-glycerol 3-phosphate + H+ + Tetradecanoate (n-C14:0)  (periplasm)
   Genes: HMPREF9449_RS01530

78. Lysophospholipase L1 (2-acylglycerophosphotidate, n-C14:0) (periplasm) (LPLIPAL1A140pp), EC 3.1.1.5
   1-tetradecanoyl-sn-glycerol 3-phosphate + H2O -> Glycerol 3-phosphate + H+ + Tetradecanoate (n-C14:0)  (periplasm)

79. Phospholipase A2 (phosphatidate, n-C14:1) (periplasm) (PLIPA2A141pp), EC 3.1.1.4
   H2O + 1,2-ditetradec-7-enoyl-sn-glycerol 3-phosphate -> 1-tetradec-7-enoyl-sn-glycerol 3-phosphate + H+ + Tetradecenoate (n-C14:1)  (periplasm)
   Genes: HMPREF9449_RS01530

80. Lysophospholipase L1 (2-acylglycerophosphotidate, n-C14:1) (periplasm) (LPLIPAL1A141pp), EC 3.1.1.5
   1-tetradec-7-enoyl-sn-glycerol 3-phosphate + H2O -> Glycerol 3-phosphate + H+ + Tetradecenoate (n-C14:1)  (periplasm)

81. Phospholipase A2 (phosphatidate, n-C16:0) (periplasm) (PLIPA2A160pp), EC 3.1.1.4
   H2O + 1,2-dihexadecanoyl-sn-glycerol 3-phosphate -> 1-hexadecanoyl-sn-glycerol 3-phosphate + H+ + Hexadecanoate (n-C16:0)  (periplasm)
   Genes: HMPREF9449_RS01530

82. Lysophospholipase L1 (2-acylglycerophosphotidate, n-C16:0) (periplasm) (LPLIPAL1A160pp), EC 3.1.1.5
   1-hexadecanoyl-sn-glycerol 3-phosphate + H2O -> Glycerol 3-phosphate + H+ + Hexadecanoate (n-C16:0)  (periplasm)

83. Phospholipase A2 (phosphatidate, n-C16:1) (periplasm) (PLIPA2A161pp)
   H2O + 1,2-dihexadec-9-enoyl-sn-glycerol 3-phosphate -> 1-hexadec-9-enoyl-sn-glycerol 3-phosphate + H+ + Hexadecenoate (n-C16:1)  (periplasm)
   Genes: HMPREF9449_RS01530

84. Lysophospholipase L1 (2-acylglycerophosphotidate, n-C16:1) (periplasm) (LPLIPAL1A161pp)
   1-hexadec-9-enoyl-sn-glycerol 3-phosphate + H2O -> Glycerol 3-phosphate + H+ + Hexadecenoate (n-C16:1)  (periplasm)

85. Phospholipase A2 (phosphatidate, n-C18:0) (periplasm) (PLIPA2A180pp), EC 3.1.1.4
   H2O + 1,2-dioctadecanoyl-sn-glycerol 3-phosphate -> 1-octadecanoyl-sn-glycerol 3-phosphate + H+ + Octadecanoate (n-C18:0)  (periplasm)
   Genes: HMPREF9449_RS01530

86. Lysophospholipase L1 (2-acylglycerophosphotidate, n-C18:0) (periplasm) (LPLIPAL1A180pp), EC 3.1.1.5
   1-octadecanoyl-sn-glycerol 3-phosphate + H2O -> Glycerol 3-phosphate + H+ + Octadecanoate (n-C18:0)  (periplasm)

87. Phospholipase A2 (phosphatidate, n-C18:1) (periplasm) (PLIPA2A181pp)
   H2O + 1,2-dioctadec-11-enoyl-sn-glycerol 3-phosphate -> 1-octadec-11-enoyl-sn-glycerol 3-phosphate + H+ + Octadecenoate (n-C18:1)  (periplasm)
   Genes: HMPREF9449_RS01530

88. Lysophospholipase L1 (2-acylglycerophosphotidate, n-C18:1) (periplasm) (LPLIPAL1A181pp)
   1-octadec-11-enoyl-sn-glycerol 3-phosphate + H2O -> Glycerol 3-phosphate + H+ + Octadecenoate (n-C18:1)  (periplasm)